Metabolic pathways - Mycobacterium shottsii (part 7 of 9)
KEGG pathway msho01100
Organism: Mycobacterium shottsii (Prokaryotes > Bacteria > Actinomycetota > Mycobacterium)
Genes are placed on KEGG's reference pathway by orthology. The organism may not use every step.

[Further reactions]
  Phosphoenolpyruvate <=> Enolpyruvoyl-2-diphospho-5'-guanosine. Phosphoenolpyruvate + GTP <=> Enolpyruvoyl-2-diphospho-5'-guanosine + Diphosphate (R12646, EC 2.7.7.105). Catalysed by 2-phospho-L-lactate/phosphoenolpyruvate guanylyltransferase: cofC.
  Enolpyruvoyl-2-diphospho-5'-guanosine <=> Dehydro coenzyme F420-0. Enolpyruvoyl-2-diphospho-5'-guanosine + 7,8-Didemethyl-8-hydroxy-5-deazariboflavin <=> GMP + Dehydro coenzyme F420-0 (R12648, EC 2.7.8.28). Catalysed by LPPG:FO 2-phospho-L-lactate transferase: cofD.
  Dehydro coenzyme F420-0 <=> Coenzyme F420-0. Coenzyme F420-0 + FMN <=> Dehydro coenzyme F420-0 + Reduced FMN (R12720, EC 1.3.8.17). Catalysed by dehydro coenzyme F420 reductase / coenzyme F420-0:L-glutamate ligase / coenzyme F420-1:gamma-L-glutamate ligase: fbiB.
  Oxaloacetate <=> L-Aspartate. L-Aspartate + H2O + Oxygen <=> Oxaloacetate + Ammonia + Hydrogen peroxide (R00357, EC 1.4.3.16). Catalysed by L-aspartate oxidase: nadB.
  Glycine <=> N,N-Dimethylglycine. 2 S-Adenosyl-L-methionine + Glycine <=> 2 S-Adenosyl-L-homocysteine + N,N-Dimethylglycine (R10060, EC 2.1.1.156). Catalysed by glycine/sarcosine/dimethylglycine N-methyltransferase: MSHO_26200.
  2-Oxoglutarate <=> Succinyl-CoA. 2-Oxoglutarate + CoA + NAD+ <=> Succinyl-CoA + CO2 + NADH + H+ (R08549, EC 1.2.1.105). Catalysed by dihydrolipoyl dehydrogenase: lpd; multifunctional 2-oxoglutarate metabolism enzyme: kgd.
  D-Glutamate <=> D-Glutamine. D-Glutamine + H2O <=> D-Glutamate + Ammonia (R01579, EC 3.5.1.2). Catalysed by phosphoribosylformylglycinamidine synthase subunit PurQ / glutaminase: purQ.
  (3S)-Citramalyl-CoA <=> Itaconyl-CoA. (3S)-Citramalyl-CoA <=> Itaconyl-CoA + H2O (R02491, EC 4.2.1.56). Catalysed by itaconyl-CoA hydratase: MSHO_16380.
  Lanosterol <=> 4,4-Dimethyl-5alpha-cholesta-8,14,24-trien-3beta-ol. Lanosterol + 6 Reduced ferredoxin + 6 H+ + 3 Oxygen <=> 4,4-Dimethyl-5alpha-cholesta-8,14,24-trien-3beta-ol + Formate + 6 Oxidized ferredoxin + 4 H2O (R12323, EC 1.14.15.36). Catalysed by sterol 14alpha-demethylase: cyp51.
  Succinate semialdehyde <=> 2,4-Dihydroxyhept-2-enedioate. Succinate semialdehyde + Pyruvate <=> 2,4-Dihydroxyhept-2-enedioate (R01647, EC 4.1.2.52). Catalysed by 4-hydroxy-2-oxoheptanedioate aldolase: MSHO_17760.
  2-Hydroxy-2,4-pentadienoate <=> 2-Hydroxy-6-oxonona-2,4-diene-1,9-dioate. 2-Hydroxy-2,4-pentadienoate + Succinate <=> 2-Hydroxy-6-oxonona-2,4-diene-1,9-dioate + H2O (R02603, EC 3.7.1.14). Catalysed by 2-hydroxy-6-oxonona-2,4-dienedioate hydrolase: bioH.
  2-Methylpropanoyl-CoA <=> 2-Methylprop-2-enoyl-CoA. 2-Methylpropanoyl-CoA + Acceptor <=> 2-Methylprop-2-enoyl-CoA + Reduced acceptor (R02661, EC 1.3.8.5, 1.3.8.7). Catalysed by acyl-CoA dehydrogenase: fadE13, MSHO_09280, acd, MSHO_13800, MSHO_13810, fadE2, fadE4, MSHO_21640, fadE23, MSHO_49330; short-chain 2-methylacyl-CoA dehydrogenase: fadE19 (MSHO_30710).
  2-Methylprop-2-enoyl-CoA <=> (S)-3-Hydroxyisobutyryl-CoA. 2-Methylprop-2-enoyl-CoA + H2O <=> (S)-3-Hydroxyisobutyryl-CoA (R04224, EC 4.2.1.17). Catalysed by enoyl-CoA hydratase: echA8, echA12, echA17; 3-hydroxyacyl-CoA dehydrogenase / enoyl-CoA hydratase / 3-hydroxybutyryl-CoA epimerase: fadB.
  (S)-3-Hydroxyisobutyrate <=> (S)-Methylmalonate semialdehyde. (S)-3-Hydroxyisobutyrate + NAD+ <=> (S)-Methylmalonate semialdehyde + NADH + H+ (R05066, EC 1.1.1.31). Catalysed by 3-hydroxyisobutyrate dehydrogenase: mmsB (MSHO_28740).
  (S)-Methylmalonate semialdehyde <=> Propanoyl-CoA. (S)-Methylmalonate semialdehyde + CoA + NAD+ <=> Propanoyl-CoA + CO2 + NADH + H+ (R00935, EC 1.2.1.27). Catalysed by malonate-semialdehyde dehydrogenase (acetylating) / methylmalonate-semialdehyde dehydrogenase: mmsA.
  (S)-Methylmalonate semialdehyde <=> Methylmalonate. (S)-Methylmalonate semialdehyde + NAD+ + H2O <=> Methylmalonate + NADH + H+ (R03869, EC 1.2.1.3). Catalysed by aldehyde dehydrogenase (NAD+): aldA_1, MSHO_14110, aldA_2, MSHO_17430, MSHO_18660, MSHO_38480, MSHO_42940.
  (S)-Methylmalonate semialdehyde <=> L-3-Aminoisobutanoate. L-3-Aminoisobutanoate + 2-Oxoglutarate <=> (S)-Methylmalonate semialdehyde + L-Glutamate (R04188, EC 2.6.1.22). Catalysed by 4-aminobutyrate aminotransferase / (S)-3-amino-2-methylpropionate transaminase / 5-aminovalerate transaminase: gabT.
  2-Methylpropanoyl-CoA <=> [Dihydrolipoyllysine-residue (2-methylpropanoyl)transferase] S-(2-methylpropanoyl)dihydrolipoyllysine. 2-Methylpropanoyl-CoA + Enzyme N6-(dihydrolipoyl)lysine <=> CoA + [Dihydrolipoyllysine-residue (2-methylpropanoyl)transferase] S-(2-methylpropanoyl)dihydrolipoyllysine (R02662, EC 2.3.1.168). Catalysed by 2-oxoisovalerate dehydrogenase E2 component (dihydrolipoyl transacylase): bkdc.
  2-Phenylacetamide <=> Phenylacetic acid. 2-Phenylacetamide + H2O <=> Phenylacetic acid + Ammonia (R02540, EC 3.5.1.4). Catalysed by amidase: MSHO_04060, amiB2 (MSHO_16130), MSHO_27060, amiD (MSHO_27640), amiA2 (MSHO_32750), MSHO_41380, MSHO_50060, amiC (MSHO_54000).
  L-Phenylalanine <=> 2-Phenylacetamide. L-Phenylalanine + Oxygen <=> 2-Phenylacetamide + CO2 (R00698, EC 1.11.1.21). Catalysed by catalase-peroxidase: katG2 (MSHO_43440).
  Mandelonitrile <=> Prunasin. Prunasin + H2O <=> Mandelonitrile + D-Glucose (R02558, EC 3.2.1.21). Catalysed by beta-glucosidase: bglS (MSHO_18090).
  Prunasin <=> Amygdalin. Prunasin + D-Glucose <=> Amygdalin + H2O (R02985, EC 3.2.1.21). Catalysed by beta-glucosidase: bglS.
  Quercetin <=> Isoquercitrin. Isoquercitrin + H2O <=> Quercetin + beta-D-Glucose (R13065, EC 3.2.1.21). Catalysed by beta-glucosidase: bglS.
  4-Coumaryl alcohol <=> p-Hydroxyphenyl lignin (R04007, EC 1.11.1.21). Catalysed by catalase-peroxidase: katG2.
  Coniferyl alcohol <=> Guaiacyl lignin (R02596, EC 1.11.1.21). Catalysed by catalase-peroxidase: katG2.
  Sinapyl alcohol <=> Syringyl lignin (R03919, EC 1.11.1.21). Catalysed by catalase-peroxidase: katG2.
  Itaconate <=> Itaconyl-CoA. ATP + Itaconate + CoA <=> ADP + Orthophosphate + Itaconyl-CoA (R02404, EC 6.2.1.5). Catalysed by succinyl-CoA synthetase alpha subunit: sucD; succinyl-CoA synthetase beta subunit: sucC.
  Itaconate <=> Itaconyl-CoA. Succinyl-CoA + Itaconate <=> Succinate + Itaconyl-CoA (R02407, EC 2.8.3.-). Catalysed by itaconate CoA-transferase: cat2 (MSHO_16370).
  D-Fructose 6-phosphate <=> D-Fructose 1,6-bisphosphate. Diphosphate + D-Fructose 6-phosphate <=> Orthophosphate + D-Fructose 1,6-bisphosphate (R00764, EC 2.7.1.90). Catalysed by ATP-dependent phosphofructokinase / diphosphate-dependent phosphofructokinase: pfkA.
  GTP <=> GMP. GTP + H2O <=> GMP + Diphosphate (R00426, EC 3.6.1.9). Catalysed by nucleoside triphosphate diphosphatase: mazG, MSHO_56620.
  GTP <=> Guanosine 3'-diphosphate 5'-triphosphate. ATP + GTP <=> AMP + Guanosine 3'-diphosphate 5'-triphosphate (R00429, EC 2.7.6.5). Catalysed by GTP diphosphokinase / guanosine-3',5'-bis(diphosphate) 3'-diphosphatase: relA (MSHO_50350).
  Guanosine 3'-diphosphate 5'-triphosphate <=> Guanosine 3',5'-bis(diphosphate). Guanosine 3'-diphosphate 5'-triphosphate + H2O <=> Guanosine 3',5'-bis(diphosphate) + Orthophosphate (R03409, EC 3.6.1.11, 3.6.1.40). Catalysed by exopolyphosphatase / guanosine-5'-triphosphate,3'-diphosphate pyrophosphatase: MSHO_02480, MSHO_25710.
  Guanosine 3',5'-bis(diphosphate) <=> GDP. Guanosine 3',5'-bis(diphosphate) + H2O <=> GDP + Diphosphate (R00336, EC 3.1.7.2). Catalysed by GTP diphosphokinase / guanosine-3',5'-bis(diphosphate) 3'-diphosphatase: relA.
  GDP <=> GTP. GTP + Pyruvate <=> GDP + Phosphoenolpyruvate (R00430, EC 2.7.1.40). Catalysed by pyruvate kinase: pyk.
  GTP <=> 3',5'-Cyclic GMP. GTP <=> 3',5'-Cyclic GMP + Diphosphate (R00434, EC 4.6.1.1). Catalysed by adenylate cyclase: MSHO_01430, MSHO_02370, MSHO_11230, MSHO_12300, MSHO_16160, MSHO_17210, cya_1 (MSHO_23920), MSHO_24700, MSHO_27020, MSHO_33130, cya_2 (MSHO_36610), MSHO_44100.
  Guanosine <=> Guanine. Guanosine + H2O <=> Guanine + D-Ribose (R01677, EC 3.2.2.1). Catalysed by purine nucleosidase: iunH (MSHO_29870).
  Guanine <=> GMP. GMP + Diphosphate <=> Guanine + 5-Phospho-alpha-D-ribose 1-diphosphate (R01229, EC 2.4.2.8). Catalysed by hypoxanthine phosphoribosyltransferase: hpt (MSHO_06270).
  Xanthosine <=> Xanthine. Xanthosine + H2O <=> Xanthine + D-Ribose (R02143, EC 3.2.2.1). Catalysed by purine nucleosidase: iunH.
  Xanthine <=> Xanthosine 5'-phosphate. Xanthosine 5'-phosphate + Diphosphate <=> Xanthine + 5-Phospho-alpha-D-ribose 1-diphosphate (R02142, EC 2.4.2.8). Catalysed by hypoxanthine phosphoribosyltransferase: hpt.
  Xanthosine <=> Xanthine. Xanthosine + Orthophosphate <=> Xanthine + alpha-D-Ribose 1-phosphate (R02297, EC 2.4.2.1). Catalysed by purine-nucleoside phosphorylase: punA.
  1,7-Dimethylxanthine <=> 5-Acetylamino-6-formylamino-3-methyluracil (R07940, EC 2.3.1.5). Catalysed by arylamine N-acetyltransferase: nat (MSHO_05370).
  dGTP <=> dGMP. dGTP + H2O <=> dGMP + Diphosphate (R01855, EC 3.6.1.-). Catalysed by XTP/dITP diphosphohydrolase: MSHO_00220.
  dGTP <=> Deoxyguanosine. dGTP + H2O <=> Deoxyguanosine + Triphosphate (R01856, EC 3.1.5.1). Catalysed by dGTPase: dgt (MSHO_32980).
  Deoxyguanosine <=> Guanine. Deoxyguanosine + Orthophosphate <=> Guanine + 2-Deoxy-D-ribose 1-phosphate (R01969, EC 2.4.2.1). Catalysed by purine-nucleoside phosphorylase: punA.
  Dihydrofolate <=> Folate. Dihydrofolate + NAD+ <=> Folate + NADH + H+ (R02235, EC 1.5.1.3). Catalysed by dihydrofolate reductase: folA.
  Folate <=> Tetrahydrofolate. Tetrahydrofolate + 2 NAD+ <=> Folate + 2 NADH + 2 H+ (R00937, EC 1.5.1.3). Catalysed by dihydrofolate reductase: folA.
  Tetrahydrofolate <=> 10-Formyltetrahydrofolate. 10-Formyltetrahydrofolate + H2O <=> Formate + Tetrahydrofolate (R00944, EC 3.5.1.10). Catalysed by formyltetrahydrofolate deformylase: purU (MSHO_54920).
  Folinic acid <=> 5,10-Methenyltetrahydrofolate. ATP + Folinic acid + H+ <=> ADP + Orthophosphate + 5,10-Methenyltetrahydrofolate (R02301, EC 6.3.3.2). Catalysed by 5-formyltetrahydrofolate cyclo-ligase: MSHO_03280.
  Tetrahydrofolate <=> 10-Formyltetrahydrofolate. L-Methionyl-tRNA + 10-Formyltetrahydrofolate <=> Tetrahydrofolate + N-Formylmethionyl-tRNA (R03940, EC 2.1.2.9). Catalysed by methionyl-tRNA formyltransferase: fmt (MSHO_34570).
  Tetrahydrofolate <=> 5,10-Methenyltetrahydrofolate. 5'-Phosphoribosylglycinamide + 5,10-Methenyltetrahydrofolate + H2O <=> 5'-Phosphoribosyl-N-formylglycinamide + Tetrahydrofolate (R04326, EC 2.1.2.2). Catalysed by phosphoribosylglycinamide formyltransferase 1: purN.
  Folate <=> Tetrahydrofolate. Tetrahydrofolate + 2 NADP+ <=> Folate + 2 NADPH + 2 H+ (R00940, EC 1.5.1.3). Catalysed by dihydrofolate reductase: folA.
  Dihydrofolate <=> Folate. Dihydrofolate + NADP+ <=> Folate + NADPH + H+ (R02236, EC 1.5.1.3). Catalysed by dihydrofolate reductase: folA.
  L-Methionine <=> Methanethiol. O-Acetyl-L-homoserine + Methanethiol <=> L-Methionine + Acetate (R00651, EC 2.5.1.49). Catalysed by O-acetylhomoserine (thiol)-lyase: metC (MSHO_30310).
  Thiosulfate <=> Sulfite. Thiosulfate + Cyanide ion <=> Sulfite + Thiocyanate (R01931, EC 2.8.1.1). Catalysed by thiosulfate/3-mercaptopyruvate sulfurtransferase: cysA2, sseB, sseA.
  Adenylyl sulfate <=> P1,P4-Bis(5'-adenosyl)tetraphosphate. Adenylyl sulfate + ATP <=> Sulfate + P1,P4-Bis(5'-adenosyl)tetraphosphate (R01618, EC 2.7.7.53). Catalysed by ATP adenylyltransferase: MSHO_50710.
  AMP <=> Adenosine. ATP + Adenosine <=> ADP + AMP (R00185, EC 2.7.1.20). Catalysed by adenosine kinase: adoK (MSHO_46590).
  Adenosine <=> Adenine. Adenosine + H2O <=> Adenine + D-Ribose (R01245, EC 3.2.2.1). Catalysed by purine nucleosidase: iunH.
  Adenosine <=> Adenine. Adenosine + Orthophosphate <=> Adenine + alpha-D-Ribose 1-phosphate (R01561, EC 2.4.2.1). Catalysed by purine-nucleoside phosphorylase: punA; purine-nucleoside/S-methyl-5'-thioadenosine phosphorylase / adenosine deaminase: MSHO_45900.
  AMP <=> Adenine. AMP + Diphosphate <=> Adenine + 5-Phospho-alpha-D-ribose 1-diphosphate (R00190, EC 2.4.2.7). Catalysed by adenine phosphoribosyltransferase: apt (MSHO_50360).
  P1,P4-Bis(5'-adenosyl)tetraphosphate <=> ADP. ADP + ATP <=> Orthophosphate + P1,P4-Bis(5'-adenosyl)tetraphosphate (R00126, EC 2.7.7.53). Catalysed by ATP adenylyltransferase: MSHO_50710.
  ATP <=> AMP. ATP + H2O <=> AMP + Diphosphate (R00087, EC 3.6.1.9). Catalysed by nucleoside triphosphate diphosphatase: mazG, MSHO_56620.
  ATP <=> 3',5'-Cyclic AMP. ATP <=> 3',5'-Cyclic AMP + Diphosphate (R00089, EC 4.6.1.1). Catalysed by adenylate cyclase: MSHO_01430, MSHO_02370, MSHO_11230, MSHO_12300, MSHO_16160, MSHO_17210, cya_1, MSHO_24700, MSHO_27020, MSHO_33130, cya_2, MSHO_44100.
  3',5'-Cyclic AMP <=> AMP. 3',5'-Cyclic AMP + H2O <=> AMP (R00191, EC 3.1.4.53). Catalysed by 3',5'-cyclic-AMP phosphodiesterase: cpdA (MSHO_20850).
  dATP <=> dADP. dATP + Pyruvate <=> dADP + Phosphoenolpyruvate (R01138, EC 2.7.1.40). Catalysed by pyruvate kinase: pyk.
  dADP <=> dAMP. ATP + dAMP <=> ADP + dADP (R01547, EC 2.7.4.3). Catalysed by adenylate kinase: adk.
  Deoxyadenosine <=> Deoxyinosine. Deoxyadenosine + H2O <=> Deoxyinosine + Ammonia (R02556, EC 3.5.4.4). Catalysed by adenosine deaminase: add.
  Deoxyadenosine <=> Adenine. Deoxyadenosine + Orthophosphate <=> Adenine + 2-Deoxy-D-ribose 1-phosphate (R02557, EC 2.4.2.1). Catalysed by purine-nucleoside phosphorylase: punA.
  Methanesulfonic acid <=> Sulfite. Methanesulfonic acid + Reduced FMN + Oxygen <=> FMN + Sulfite + H2O + Formaldehyde (R10206, EC 1.14.14.34, 1.14.14.5). Catalysed by alkanesulfonate monooxygenase: MSHO_15820.
  Methanethiol <=> Dimethyl sulfide. S-Adenosyl-L-methionine + Methanethiol <=> S-Adenosyl-L-homocysteine + Dimethyl sulfide (R11546, EC 2.1.1.334). Catalysed by methanethiol S-methyltransferase: MSHO_60010.
  Cob(I)yrinate a,c diamide <=> Adenosyl cobyrinate a,c diamide. Cob(I)yrinate a,c diamide + ATP <=> Adenosyl cobyrinate a,c diamide + Triphosphate (R05220, EC 2.5.1.17). Catalysed by cob(I)alamin adenosyltransferase: MSHO_00710; cob(I)alamin adenosyltransferase: cobO.
  1-(5'-Phosphoribosyl)-5-amino-4-imidazolecarboxamide <=> 5-Amino-4-imidazolecarboxyamide. 1-(5'-Phosphoribosyl)-5-amino-4-imidazolecarboxamide + Diphosphate <=> 5-Amino-4-imidazolecarboxyamide + 5-Phospho-alpha-D-ribose 1-diphosphate (R04378, EC 2.4.2.7). Catalysed by adenine phosphoribosyltransferase: apt.
  Inosine <=> Hypoxanthine. Inosine + H2O <=> Hypoxanthine + D-Ribose (R01770, EC 3.2.2.1). Catalysed by purine nucleosidase: iunH.
  Hypoxanthine <=> Deoxyinosine. Deoxyinosine + Orthophosphate <=> Hypoxanthine + 2-Deoxy-D-ribose 1-phosphate (R02748, EC 2.4.2.1). Catalysed by purine-nucleoside phosphorylase: punA.
  IMP <=> Hypoxanthine. IMP + Diphosphate <=> Hypoxanthine + 5-Phospho-alpha-D-ribose 1-diphosphate (R01132, EC 2.4.2.8). Catalysed by hypoxanthine phosphoribosyltransferase: hpt.
  IMP <=> GMP. IMP + Ammonia + NADP+ <=> GMP + NADPH + H+ (R01134, EC 1.7.1.7). Catalysed by GMP reductase: guaB1 (MSHO_40550).
  Dimethylallyl diphosphate <=> tRNA containing 6-isopentenyladenosine. Dimethylallyl diphosphate + tRNA adenine <=> Diphosphate + tRNA containing 6-isopentenyladenosine (R01122, EC 2.5.1.75). Catalysed by tRNA dimethylallyltransferase: miaA_1 (MSHO_52010), miaA_2 (MSHO_56610).
  3-Methyl-2-oxobutanoic acid <=> L-Valine. L-Valine + Pyruvate <=> 3-Methyl-2-oxobutanoic acid + L-Alanine (R01215, EC 2.6.1.66). Catalysed by alanine-synthesizing transaminase: aspC.
  3-Methyl-2-oxobutanoic acid <=> [Dihydrolipoyllysine-residue (2-methylpropanoyl)transferase] S-(2-methylpropanoyl)dihydrolipoyllysine. 3-Methyl-2-oxobutanoic acid + Enzyme N6-(lipoyl)lysine <=> [Dihydrolipoyllysine-residue (2-methylpropanoyl)transferase] S-(2-methylpropanoyl)dihydrolipoyllysine + CO2 (R01701, EC 1.2.4.4). Catalysed by 2-oxoisovalerate dehydrogenase E1 component subunit alpha: bkdA; 2-oxoisovalerate dehydrogenase E1 component subunit beta: pdhB.
  2-Oxobutanoate <=> 2-(alpha-Hydroxypropyl)thiamine diphosphate. 2-Oxobutanoate + Thiamin diphosphate <=> 2-(alpha-Hydroxypropyl)thiamine diphosphate + CO2 (R10996, EC 1.2.4.4). Catalysed by 2-oxoisovalerate dehydrogenase E1 component subunit alpha: bkdA; 2-oxoisovalerate dehydrogenase E1 component subunit beta: pdhB.
  2-(alpha-Hydroxypropyl)thiamine diphosphate <=> Enzyme N6-(S-propyldihydrolipoyl)lysine. 2-(alpha-Hydroxypropyl)thiamine diphosphate + Enzyme N6-(lipoyl)lysine <=> Enzyme N6-(S-propyldihydrolipoyl)lysine + Thiamin diphosphate (R10997, EC 1.2.4.4). Catalysed by 2-oxoisovalerate dehydrogenase E1 component subunit alpha: bkdA; 2-oxoisovalerate dehydrogenase E1 component subunit beta: pdhB.
  (S)-3-Methyl-2-oxopentanoic acid <=> [Dihydrolipoyllysine-residue (2-methylpropanoyl)transferase] S-(2-methylbutanoyl)dihydrolipoyllysine. (S)-3-Methyl-2-oxopentanoic acid + Enzyme N6-(lipoyl)lysine <=> [Dihydrolipoyllysine-residue (2-methylpropanoyl)transferase] S-(2-methylbutanoyl)dihydrolipoyllysine + CO2 (R04225, EC 1.2.4.4). Catalysed by 2-oxoisovalerate dehydrogenase E1 component subunit alpha: bkdA; 2-oxoisovalerate dehydrogenase E1 component subunit beta: pdhB.
  (S)-2-Methylbutanoyl-CoA <=> [Dihydrolipoyllysine-residue (2-methylpropanoyl)transferase] S-(2-methylbutanoyl)dihydrolipoyllysine. (S)-2-Methylbutanoyl-CoA + Enzyme N6-(dihydrolipoyl)lysine <=> CoA + [Dihydrolipoyllysine-residue (2-methylpropanoyl)transferase] S-(2-methylbutanoyl)dihydrolipoyllysine (R03174, EC 2.3.1.168). Catalysed by 2-oxoisovalerate dehydrogenase E2 component (dihydrolipoyl transacylase): bkdc.
  D-Fructose <=> D-Fructose 6-phosphate. ATP + D-Fructose <=> ADP + D-Fructose 6-phosphate (R00760, EC 2.7.1.4). Catalysed by fructokinase: MSHO_20090.
  D-Fructose 1-phosphate <=> Glycerone phosphate. D-Fructose 1-phosphate <=> Glycerone phosphate + D-Glyceraldehyde (R02568, EC 4.1.2.13). Catalysed by fructose-bisphosphate aldolase, class II: fba.
  D-Mannose <=> D-Mannose 6-phosphate. Protein N(pi)-phospho-L-histidine + D-Mannose <=> Protein histidine + D-Mannose 6-phosphate (R02630, EC 2.7.1.191). Catalysed by mannose PTS system EIIA component: MSHO_49090.
  alpha-D-Glucose <=> beta-D-Glucose (R01602, EC 5.1.3.3). Catalysed by aldose 1-epimerase: MSHO_23680.
  beta-D-Glucose <=> beta-D-Glucose 6-phosphate. ATP + beta-D-Glucose <=> ADP + beta-D-Glucose 6-phosphate (R01600, EC 2.7.1.2). Catalysed by glucokinase: MSHO_27670.
  beta-D-Glucose <=> beta-D-Glucose 6-phosphate. Polyphosphate + beta-D-Glucose <=> Polyphosphate + beta-D-Glucose 6-phosphate (R02187, EC 2.7.1.63). Catalysed by polyphosphate glucokinase: ppgK.
  CTP <=> CMP. CTP + H2O <=> CMP + Diphosphate (R00515, EC 3.6.1.9, 3.6.1.-). Catalysed by nucleoside triphosphate diphosphatase: mazG, MSHO_56620; nucleoside triphosphate pyrophosphatase: MSHO_60580.
  Cytidine <=> Uridine. Cytidine + H2O <=> Uridine + Ammonia (R01878, EC 3.5.4.5). Catalysed by cytidine deaminase: cdd (MSHO_30580).
  CDP <=> CMP. ATP + CMP <=> ADP + CDP (R00512, EC 2.7.4.25). Catalysed by CMP/dCMP kinase: cmk (MSHO_38080).
  dCTP <=> dUTP. dCTP + H2O <=> dUTP + Ammonia (R02325, EC 3.5.4.13). Catalysed by dCTP deaminase: dcd (MSHO_23250).
  dUDP <=> dUMP. ATP + dUMP <=> ADP + dUDP (R02098, EC 2.7.4.9). Catalysed by dTMP kinase: tmk.
  D-Proline <=> 1-Pyrroline-2-carboxylate. D-Proline + Oxygen <=> 1-Pyrroline-2-carboxylate + Hydrogen peroxide (R02894, EC 1.4.3.3). Catalysed by D-amino-acid oxidase: aao_1, aao_2.
  Cadaverine <=> 5-Aminopentanal. Cadaverine + H2O + Oxygen <=> 5-Aminopentanal + Ammonia + Hydrogen peroxide (R06740, EC 1.4.3.21). Catalysed by primary-amine oxidase: MSHO_38980, MSHO_38990.
  L-Serine <=> Dehydroalanine. L-Serine <=> Dehydroalanine + H2O (R00590, EC 4.3.1.17). Catalysed by L-serine dehydratase: sdaA.
  L-Serine <=> L-Cysteine. L-Serine + Hydrogen sulfide <=> L-Cysteine + H2O (R00891, EC 4.2.1.22). Catalysed by cystathionine beta-synthase: cbs.
  L-Serine <=> 5,10-Methylenetetrahydromethanopterin. L-Serine + 5,6,7,8-Tetrahydromethanopterin <=> 5,10-Methylenetetrahydromethanopterin + Glycine + H2O (R09099, EC 2.1.2.1). Catalysed by glycine hydroxymethyltransferase: glyA1, glyA2.
  Chitobiose <=> N-Acetyl-D-glucosamine. Chitobiose + H2O <=> 2 N-Acetyl-D-glucosamine (R00022, EC 3.2.1.52). Catalysed by beta-N-acetylhexosaminidase: lpqI (MSHO_18890).
  Uroporphyrinogen I <=> Coproporphyrinogen I. Uroporphyrinogen I <=> Coproporphyrinogen I + 4 CO2 (R04972, EC 4.1.1.37). Catalysed by uroporphyrinogen decarboxylase: hemE.
  Protoporphyrin <=> Magnesium protoporphyrin. ATP + Protoporphyrin + Magnesium cation + H2O <=> ADP + Orthophosphate + Magnesium protoporphyrin + 2 H+ (R03877, EC 6.6.1.1). Catalysed by magnesium chelatase subunit D: MSHO_53170; magnesium chelatase subunit I: MSHO_03450.
  Heme <=> Heme O. Heme + H2O + trans,trans-Farnesyl diphosphate <=> Heme O + Diphosphate (R07411, EC 2.5.1.141). Catalysed by heme o synthase: ctaB (MSHO_34980).
  Heme O <=> Heme A. Heme O + H2O + 2 Acceptor <=> Heme A + 2 Reduced acceptor (R07412, EC 1.17.99.9). Catalysed by heme a synthase: MSHO_35050.
  Hydroxyproline <=> L-1-Pyrroline-3-hydroxy-5-carboxylate. Hydroxyproline + NAD+ <=> L-1-Pyrroline-3-hydroxy-5-carboxylate + NADH + H+ (R03291, EC 1.5.1.2). Catalysed by pyrroline-5-carboxylate reductase: proC.
  Hydroxyproline <=> L-1-Pyrroline-3-hydroxy-5-carboxylate. Hydroxyproline + NADP+ <=> L-1-Pyrroline-3-hydroxy-5-carboxylate + NADPH + H+ (R03293, EC 1.5.1.2). Catalysed by pyrroline-5-carboxylate reductase: proC.
  alpha-D-Ribose 1-phosphate <=> D-Ribose 5-phosphate (R01057, EC 5.4.2.2). Catalysed by phosphoglucomutase: pgmA.
  UMP <=> UTP. UTP + H2O <=> UMP + Diphosphate (R00662, EC 3.6.1.9, 3.6.1.-). Catalysed by nucleoside triphosphate diphosphatase: mazG, MSHO_56620; nucleoside triphosphate pyrophosphatase: MSHO_60580.
  UMP <=> Uracil. UMP + Diphosphate <=> Uracil + 5-Phospho-alpha-D-ribose 1-diphosphate (R00966, EC 2.4.2.9). Catalysed by uracil phosphoribosyltransferase: upp (MSHO_61090); pyrimidine operon attenuation protein / uracil phosphoribosyltransferase: pyrR (MSHO_34340).
  Thiamin diphosphate <=> Thiamin monophosphate. Thiamin diphosphate + H2O <=> Thiamin monophosphate + Orthophosphate (R00615, EC 3.6.1.-). Catalysed by ribosome biogenesis GTPase / thiamine phosphate phosphatase: MSHO_59890.
  Thiamin diphosphate <=> Thiamin triphosphate. Thiamin diphosphate + ADP <=> Thiamin triphosphate + AMP (R11319, EC 2.7.4.3). Catalysed by adenylate kinase: adk.
  1-Phosphatidyl-D-myo-inositol <=> Inositol 1-phosphate. 1-Phosphatidyl-D-myo-inositol + H2O <=> Inositol 1-phosphate + 1,2-Diacyl-sn-glycerol (R03332, EC 3.1.4.3). Catalysed by phospholipase C: MSHO_13210, plcD (MSHO_21580), plcB_1 (MSHO_31000), plcA (MSHO_32910), MSHO_32920, plcB_2 (MSHO_50070).
  Inositol 1-phosphate <=> myo-Inositol. Inositol 1-phosphate + H2O <=> myo-Inositol + Orthophosphate (R01185, EC 3.1.3.25). Catalysed by myo-inositol-1(or 4)-monophosphatase: impA, suhB.
  1-Phosphatidyl-D-myo-inositol <=> Phosphatidyl-myo-inositol monomannoside. GDP-D-mannose + 1-Phosphatidyl-D-myo-inositol <=> GDP + Phosphatidyl-myo-inositol monomannoside (R12038, EC 2.4.1.345). Catalysed by phosphatidyl-myo-inositol alpha-mannosyltransferase: pimA (MSHO_50680).
  Phosphatidyl-myo-inositol monomannoside <=> Triacylated phosphatidyl-myo-inositol monomannoside. Acyl-CoA + Phosphatidyl-myo-inositol monomannoside <=> CoA + Triacylated phosphatidyl-myo-inositol monomannoside (R12039, EC 2.3.1.265). Catalysed by phosphatidylinositol dimannoside acyltransferase: MSHO_50690.
  Triacylated phosphatidyl-myo-inositol monomannoside <=> Triacylated phosphatidyl-myo-inositol dimannoside. GDP-D-mannose + Triacylated phosphatidyl-myo-inositol monomannoside <=> GDP + Triacylated phosphatidyl-myo-inositol dimannoside (R12041, EC 2.4.1.346). Catalysed by phosphatidyl-myo-inositol dimannoside synthase: pimB_2 (MSHO_46440).
  Phosphatidyl-myo-inositol monomannoside <=> Phosphatidyl-myo-inositol dimannoside. GDP-D-mannose + Phosphatidyl-myo-inositol monomannoside <=> GDP + Phosphatidyl-myo-inositol dimannoside (R12040, EC 2.4.1.346). Catalysed by phosphatidyl-myo-inositol dimannoside synthase: pimB_2.
  Phosphatidyl-myo-inositol dimannoside <=> Triacylated phosphatidyl-myo-inositol dimannoside. Acyl-CoA + Phosphatidyl-myo-inositol dimannoside <=> CoA + Triacylated phosphatidyl-myo-inositol dimannoside (R12042, EC 2.3.1.265). Catalysed by phosphatidylinositol dimannoside acyltransferase: MSHO_50690.
  Menaquinone <=> Menaquinol. Menaquinone + H+ + NADH <=> Menaquinol + NAD+ (R02964, EC 1.6.5.2). Catalysed by NAD(P)H dehydrogenase (quinone): wrbA (MSHO_55320).
  2-Polyprenyl-6-methoxy-1,4-benzoquinone <=> 2-Polyprenyl-3-methyl-6-methoxy-1,4-benzoquinone. 2-Polyprenyl-6-methoxy-1,4-benzoquinone + S-Adenosyl-L-methionine <=> 2-Polyprenyl-3-methyl-6-methoxy-1,4-benzoquinone + S-Adenosyl-L-homocysteine (R08774). Catalysed by demethylmenaquinone methyltransferase / 2-methoxy-6-polyprenyl-1,4-benzoquinol methylase: menG.
  Links Ubiquinol and Ubiquinone. 2 Ubiquinol + Oxygen + 4 H+ <=> 2 Ubiquinone + 2 H2O + 4 H+ (R11325, EC 7.1.1.7). Catalysed by cytochrome bd ubiquinol oxidase subunit I: cydA (MSHO_36540); cytochrome bd ubiquinol oxidase subunit II: cydB (MSHO_36530).
  meso-2,6-Diaminoheptanedioate <=> UDP-N-acetylmuramoyl-L-alanyl-gamma-D-glutamyl-meso-2,6-diaminopimelate. ATP + UDP-N-acetylmuramoyl-L-alanyl-D-glutamate + meso-2,6-Diaminoheptanedioate <=> ADP + Orthophosphate + UDP-N-acetylmuramoyl-L-alanyl-gamma-D-glutamyl-meso-2,6-diaminopimelate (R02788, EC 6.3.2.13). Catalysed by UDP-N-acetylmuramoyl-L-alanyl-D-glutamate--2,6-diaminopimelate ligase: murE (MSHO_45990).
  UDP-N-acetylmuramoyl-L-alanyl-gamma-D-glutamyl-meso-2,6-diaminopimelate <=> UDP-N-acetylmuramoyl-L-alanyl-D-glutamyl-6-carboxy-L-lysyl-D-alanyl-D-alanine. ATP + UDP-N-acetylmuramoyl-L-alanyl-gamma-D-glutamyl-meso-2,6-diaminopimelate + D-Alanyl-D-alanine <=> ADP + Orthophosphate + UDP-N-acetylmuramoyl-L-alanyl-D-glutamyl-6-carboxy-L-lysyl-D-alanyl-D-alanine (R04617, EC 6.3.2.10). Catalysed by UDP-N-acetylmuramoyl-tripeptide--D-alanyl-D-alanine ligase: murF (MSHO_45980).
  UDP-N-acetylmuramoyl-L-alanyl-D-glutamyl-6-carboxy-L-lysyl-D-alanyl-D-alanine <=> Undecaprenyl-diphospho-N-acetylmuramoyl-L-alanyl-D-glutamyl-meso-2,6-diaminopimeloyl-D-alanyl-D-alanine. UDP-N-acetylmuramoyl-L-alanyl-D-glutamyl-6-carboxy-L-lysyl-D-alanyl-D-alanine + di-trans,poly-cis-Undecaprenyl phosphate <=> UMP + Undecaprenyl-diphospho-N-acetylmuramoyl-L-alanyl-D-glutamyl-meso-2,6-diaminopimeloyl-D-alanyl-D-alanine (R05630, EC 2.7.8.13). Catalysed by phospho-N-acetylmuramoyl-pentapeptide-transferase: mraY (MSHO_45970).
  Undecaprenyl-diphospho-N-acetylmuramoyl-L-alanyl-D-glutamyl-meso-2,6-diaminopimeloyl-D-alanyl-D-alanine <=> Undecaprenyl-diphospho-N-acetylmuramoyl-(N-acetylglucosamine)-L-alanyl-D-glutamyl-meso-2,6-diaminopimeloyl-D-alanyl-D-alanine. Undecaprenyl-diphospho-N-acetylmuramoyl-L-alanyl-D-glutamyl-meso-2,6-diaminopimeloyl-D-alanyl-D-alanine + UDP-N-acetyl-alpha-D-glucosamine <=> Undecaprenyl-diphospho-N-acetylmuramoyl-(N-acetylglucosamine)-L-alanyl-D-glutamyl-meso-2,6-diaminopimeloyl-D-alanyl-D-alanine + UDP (R05032, EC 2.4.1.227). Catalysed by UDP-N-acetylglucosamine--N-acetylmuramyl-(pentapeptide) pyrophosphoryl-undecaprenol N-acetylglucosamine transferase: murG (MSHO_45940).
  UDP-glucose <=> D-Glucose 1-phosphate. UDP-glucose + H2O <=> UMP + D-Glucose 1-phosphate (R00287, EC 3.6.1.9). Catalysed by nucleoside triphosphate diphosphatase: mazG, MSHO_56620.
  Sucrose <=> D-Glucose + D-Fructose. Sucrose + H2O <=> D-Fructose + D-Glucose (R00801, EC 3.2.1.20). Catalysed by alpha-glucosidase: aglA (MSHO_31010).
  alpha,alpha-Trehalose <=> D-Glucose. alpha,alpha-Trehalose + H2O <=> 2 D-Glucose (R00010, EC 3.2.1.28). Catalysed by alpha,alpha-trehalase: MSHO_35010; alpha,alpha-trehalase: MSHO_32210.
